One subsystem of target_model_Cluster07_nrps (kaist-sbml/gem), a genome-scale metabolic model of an organism or community that the file does not name: 3 reactions and 9 genes.

1. (R)-3-Hydroxybutanoate:NAD+ oxidoreductase, EC 1.1.1.30
   Nicotinamide adenine dinucleotide + (R)-3-Hydroxybutanoate ⇌ H+ + Acetoacetate + Nicotinamide adenine dinucleotide - reduced  (cytoplasm)
   Genes: XNR_RS00260 or XNR_RS04475

2. Acetoacetyl-CoA:acetate CoA-transferase
   ATP + Acetoacetate + Coenzyme A → Diphosphate + Acetoacetyl-CoA + AMP  (cytoplasm)
   Genes: XNR_RS22765 or XNR_RS13480 or XNR_RS27015

3. isobutyryl-CoA mutase (irreversible)
   Isobutyryl-CoA → Butanoyl-CoA  (cytoplasm)
   Genes: (XNR_RS02250 and XNR_RS19115 and XNR_RS23100 and XNR_RS02250 and XNR_RS07025) or XNR_RS19115

Genes: XNR_RS22765, XNR_RS13480, XNR_RS27015, XNR_RS00260, XNR_RS04475, XNR_RS02250, XNR_RS19115, XNR_RS23100, XNR_RS07025

Subsystem: Butanoate Metabolism